Shewanella_amazonensis_SB2B_SEED_model (yw595/SEED): Biotin biosynthesis
Organism: Shewanella amazonensis SB2B
4 reactions and 4 genes.

1. 6-Carboxyhexanoyl-CoA:L-alanine C-carboxyhexanoyltransferase (rxn02297), EC 2.3.1.47
   L-Alanine + H+ + Pimeloyl-CoA -> CoA + CO2 + 8-Amino-7-oxononanoate  (cytosol)
   Genes: peg.1357

2. S-Adenosyl-L-methionine:8-amino-7-oxononanoate aminotransferase (rxn02312), EC 2.6.1.62
   S-Adenosyl-L-methionine + 8-Amino-7-oxononanoate <-> 7-8-Diaminononanoate + S-Adenosyl-4-methylthio-2-oxobutanoate  (cytosol)
   Genes: peg.1355

3. 7,8-Diaminononanoate:carbon-dioxide cyclo-ligase (rxn02277), EC 6.3.3.3
   ATP + CO2 + 7-8-Diaminononanoate -> ADP + Phosphate + 3 H+ + Dethiobiotin  (cytosol)
   Genes: peg.1359

4. Biotin:CoA ligase (AMP-forming) (rxn00792), EC 6.2.1.11
   PPi + Biotinyl-5-AMP -> ATP + H+ + BIOT  (cytosol)
   Genes: peg.187